# Metabolic pathways - Medicago truncatula (barrel medic) (part 1 of 14)
KEGG pathway mtr01100
Organism: Medicago truncatula (barrel medic) (Eukaryotes > Plants > Eudicots > Pea family)
Derived from the reference map by orthology, which does not show that the pathway is active here.
Class: Pathway map

[Fatty acid biosynthesis, elongation (module M00083, complete in this genome)]
Step 1: Acetyl-[acyl-carrier protein] + Malonyl-[acyl-carrier protein] <=> Acetoacetyl-[acp]. Acetyl-[acyl-carrier protein] + Malonyl-[acyl-carrier protein] <=> Acetoacetyl-[acp] + CO2 + Acyl-carrier protein (R04355, EC 2.3.1.179). Catalysed by 3-oxoacyl-[acyl-carrier-protein] synthase II: 11411851, 11446734, 25484188, 25485150, 25486549, 25502219.
Step 2: Acetoacetyl-[acp] <=> (3R)-3-Hydroxybutanoyl-[acyl-carrier protein]. (3R)-3-Hydroxybutanoyl-[acyl-carrier protein] + NADP+ <=> Acetoacetyl-[acp] + NADPH + H+ (R04533, EC 1.1.1.100). Catalysed by 3-oxoacyl-[acyl-carrier protein] reductase: 11440405, 25484124, 25499093, 25499094.
Step 3: (3R)-3-Hydroxybutanoyl-[acyl-carrier protein] <=> But-2-enoyl-[acyl-carrier protein]. (3R)-3-Hydroxybutanoyl-[acyl-carrier protein] <=> But-2-enoyl-[acyl-carrier protein] + H2O (R04428, EC 4.2.1.59). Catalysed by 3-hydroxyacyl-[acyl-carrier-protein] dehydratase: 11419786, 25493282.
Step 4: But-2-enoyl-[acyl-carrier protein] <=> Butyryl-[acp]. Butyryl-[acp] + NAD+ <=> But-2-enoyl-[acyl-carrier protein] + NADH + H+ (R04429, EC 1.3.1.9). Catalysed by enoyl-[acyl-carrier protein] reductase I: 11446620, 25498181. Alternatively: Butyryl-[acp] + NADP+ <=> But-2-enoyl-[acyl-carrier protein] + NADPH + H+ (R04430, EC 1.3.1.10, 1.3.1.-). Catalysed by enoyl-[acyl-carrier protein] reductase I: 11446620, 25498181; mitochondrial enoyl-[acyl-carrier protein] reductase / trans-2-enoyl-CoA reductase: 11422155.
Step 5: Butyryl-[acp] + Malonyl-[acyl-carrier protein] <=> 3-Oxohexanoyl-[acp]. Butyryl-[acp] + Malonyl-[acyl-carrier protein] <=> 3-Oxohexanoyl-[acp] + CO2 + Acyl-carrier protein (R04952, EC 2.3.1.179). Catalysed by 3-oxoacyl-[acyl-carrier-protein] synthase II: 11411851, 11446734, 25484188, 25485150, 25486549, 25502219.
Step 6: 3-Oxohexanoyl-[acp] <=> (3R)-3-Hydroxyhexanoyl-[acyl-carrier protein]. (3R)-3-Hydroxyhexanoyl-[acyl-carrier protein] + NADP+ <=> 3-Oxohexanoyl-[acp] + NADPH + H+ (R04953, EC 1.1.1.100). Catalysed by 3-oxoacyl-[acyl-carrier protein] reductase: 11440405, 25484124, 25499093, 25499094.
Step 7: (3R)-3-Hydroxyhexanoyl-[acyl-carrier protein] <=> trans-Hex-2-enoyl-[acp]. (3R)-3-Hydroxyhexanoyl-[acyl-carrier protein] <=> trans-Hex-2-enoyl-[acp] + H2O (R04954, EC 4.2.1.59). Catalysed by 3-hydroxyacyl-[acyl-carrier-protein] dehydratase: 11419786, 25493282.
Step 8: trans-Hex-2-enoyl-[acp] <=> Hexanoyl-[acp]. Hexanoyl-[acp] + NAD+ <=> trans-Hex-2-enoyl-[acp] + NADH + H+ (R04955, EC 1.3.1.9). Catalysed by enoyl-[acyl-carrier protein] reductase I: 11446620, 25498181. Alternatively: Hexanoyl-[acp] + NADP+ <=> trans-Hex-2-enoyl-[acp] + NADPH + H+ (R04956, EC 1.3.1.10, 1.3.1.-). Catalysed by enoyl-[acyl-carrier protein] reductase I: 11446620, 25498181; mitochondrial enoyl-[acyl-carrier protein] reductase / trans-2-enoyl-CoA reductase: 11422155.
Step 9: Hexanoyl-[acp] + Malonyl-[acyl-carrier protein] <=> 3-Oxooctanoyl-[acp]. Hexanoyl-[acp] + Malonyl-[acyl-carrier protein] <=> 3-Oxooctanoyl-[acp] + CO2 + Acyl-carrier protein (R04957, EC 2.3.1.179). Catalysed by 3-oxoacyl-[acyl-carrier-protein] synthase II: 11411851, 11446734, 25484188, 25485150, 25486549, 25502219.
Step 10: 3-Oxooctanoyl-[acp] <=> (3R)-3-Hydroxyoctanoyl-[acyl-carrier protein]. (3R)-3-Hydroxyoctanoyl-[acyl-carrier protein] + NADP+ <=> 3-Oxooctanoyl-[acp] + NADPH + H+ (R04536, EC 1.1.1.100). Catalysed by 3-oxoacyl-[acyl-carrier protein] reductase: 11440405, 25484124, 25499093, 25499094.
Step 11: (3R)-3-Hydroxyoctanoyl-[acyl-carrier protein] <=> trans-Oct-2-enoyl-[acp]. (3R)-3-Hydroxyoctanoyl-[acyl-carrier protein] <=> trans-Oct-2-enoyl-[acp] + H2O (R04537, EC 4.2.1.59). Catalysed by 3-hydroxyacyl-[acyl-carrier-protein] dehydratase: 11419786, 25493282.
Step 12: trans-Oct-2-enoyl-[acp] <=> Octanoyl-[acp]. Octanoyl-[acp] + NAD+ <=> trans-Oct-2-enoyl-[acp] + NADH + H+ (R04958, EC 1.3.1.9). Catalysed by enoyl-[acyl-carrier protein] reductase I: 11446620, 25498181. Alternatively: Octanoyl-[acp] + NADP+ <=> trans-Oct-2-enoyl-[acp] + NADPH + H+ (R04959, EC 1.3.1.10, 1.3.1.-). Catalysed by enoyl-[acyl-carrier protein] reductase I: 11446620, 25498181; mitochondrial enoyl-[acyl-carrier protein] reductase / trans-2-enoyl-CoA reductase: 11422155.
Step 13: Octanoyl-[acp] + Malonyl-[acyl-carrier protein] <=> 3-Oxodecanoyl-[acp]. Octanoyl-[acp] + Malonyl-[acyl-carrier protein] <=> 3-Oxodecanoyl-[acp] + CO2 + Acyl-carrier protein (R04960, EC 2.3.1.179). Catalysed by 3-oxoacyl-[acyl-carrier-protein] synthase II: 11411851, 11446734, 25484188, 25485150, 25486549, 25502219.
Step 14: 3-Oxodecanoyl-[acp] <=> (3R)-3-Hydroxydecanoyl-[acyl-carrier protein]. (3R)-3-Hydroxydecanoyl-[acyl-carrier protein] + NADP+ <=> 3-Oxodecanoyl-[acp] + NADPH (R04534, EC 1.1.1.100). Catalysed by 3-oxoacyl-[acyl-carrier protein] reductase: 11440405, 25484124, 25499093, 25499094.
Step 15: (3R)-3-Hydroxydecanoyl-[acyl-carrier protein] <=> trans-Dec-2-enoyl-[acp]. (3R)-3-Hydroxydecanoyl-[acyl-carrier protein] <=> trans-Dec-2-enoyl-[acp] + H2O (R04535, EC 4.2.1.59). Catalysed by 3-hydroxyacyl-[acyl-carrier-protein] dehydratase: 11419786, 25493282.
Step 16: trans-Dec-2-enoyl-[acp] <=> Decanoyl-[acp]. Decanoyl-[acp] + NAD+ <=> trans-Dec-2-enoyl-[acp] + NADH + H+ (R04961, EC 1.3.1.9). Catalysed by enoyl-[acyl-carrier protein] reductase I: 11446620, 25498181. Alternatively: Decanoyl-[acp] + NADP+ <=> trans-Dec-2-enoyl-[acp] + NADPH + H+ (R04962, EC 1.3.1.10, 1.3.1.-). Catalysed by enoyl-[acyl-carrier protein] reductase I: 11446620, 25498181; mitochondrial enoyl-[acyl-carrier protein] reductase / trans-2-enoyl-CoA reductase: 11422155.
Step 17: Decanoyl-[acp] + Malonyl-[acyl-carrier protein] <=> 3-Oxododecanoyl-[acp]. Decanoyl-[acp] + Malonyl-[acyl-carrier protein] <=> 3-Oxododecanoyl-[acp] + CO2 + Acyl-carrier protein (R04963, EC 2.3.1.179). Catalysed by 3-oxoacyl-[acyl-carrier-protein] synthase II: 11411851, 11446734, 25484188, 25485150, 25486549, 25502219.
Step 18: 3-Oxododecanoyl-[acp] <=> (3R)-3-Hydroxydodecanoyl-[acyl-carrier protein]. (3R)-3-Hydroxydodecanoyl-[acyl-carrier protein] + NADP+ <=> 3-Oxododecanoyl-[acp] + NADPH + H+ (R04964, EC 1.1.1.100). Catalysed by 3-oxoacyl-[acyl-carrier protein] reductase: 11440405, 25484124, 25499093, 25499094.
Step 19: (3R)-3-Hydroxydodecanoyl-[acyl-carrier protein] <=> trans-Dodec-2-enoyl-[acp]. (3R)-3-Hydroxydodecanoyl-[acyl-carrier protein] <=> trans-Dodec-2-enoyl-[acp] + H2O (R04965, EC 4.2.1.59). Catalysed by 3-hydroxyacyl-[acyl-carrier-protein] dehydratase: 11419786, 25493282.
Step 20: trans-Dodec-2-enoyl-[acp] <=> Dodecanoyl-[acyl-carrier protein]. Dodecanoyl-[acyl-carrier protein] + NAD+ <=> trans-Dodec-2-enoyl-[acp] + NADH + H+ (R04724, EC 1.3.1.9). Catalysed by enoyl-[acyl-carrier protein] reductase I: 11446620, 25498181. Alternatively: Dodecanoyl-[acyl-carrier protein] + NADP+ <=> trans-Dodec-2-enoyl-[acp] + NADPH + H+ (R04725, EC 1.3.1.10, 1.3.1.-). Catalysed by enoyl-[acyl-carrier protein] reductase I: 11446620, 25498181; mitochondrial enoyl-[acyl-carrier protein] reductase / trans-2-enoyl-CoA reductase: 11422155.
Step 21: Dodecanoyl-[acyl-carrier protein] + Malonyl-[acyl-carrier protein] <=> 3-Oxotetradecanoyl-[acp]. Dodecanoyl-[acyl-carrier protein] + Malonyl-[acyl-carrier protein] <=> 3-Oxotetradecanoyl-[acp] + CO2 + Acyl-carrier protein (R04726, EC 2.3.1.179). Catalysed by 3-oxoacyl-[acyl-carrier-protein] synthase II: 11411851, 11446734, 25484188, 25485150, 25486549, 25502219.
Step 22: 3-Oxotetradecanoyl-[acp] <=> (3R)-3-Hydroxytetradecanoyl-[acyl-carrier protein]. (3R)-3-Hydroxytetradecanoyl-[acyl-carrier protein] + NADP+ <=> 3-Oxotetradecanoyl-[acp] + NADPH + H+ (R04566, EC 1.1.1.100). Catalysed by 3-oxoacyl-[acyl-carrier protein] reductase: 11440405, 25484124, 25499093, 25499094.
Step 23: (3R)-3-Hydroxytetradecanoyl-[acyl-carrier protein] <=> trans-Tetradec-2-enoyl-[acp]. (3R)-3-Hydroxytetradecanoyl-[acyl-carrier protein] <=> trans-Tetradec-2-enoyl-[acp] + H2O (R04568, EC 4.2.1.59). Catalysed by 3-hydroxyacyl-[acyl-carrier-protein] dehydratase: 11419786, 25493282.
Step 24: trans-Tetradec-2-enoyl-[acp] <=> Tetradecanoyl-[acp]. Tetradecanoyl-[acp] + NAD+ <=> trans-Tetradec-2-enoyl-[acp] + NADH + H+ (R04966, EC 1.3.1.9). Catalysed by enoyl-[acyl-carrier protein] reductase I: 11446620, 25498181. Alternatively: Tetradecanoyl-[acp] + NADP+ <=> trans-Tetradec-2-enoyl-[acp] + NADPH + H+ (R04967, EC 1.3.1.10, 1.3.1.-). Catalysed by enoyl-[acyl-carrier protein] reductase I: 11446620, 25498181; mitochondrial enoyl-[acyl-carrier protein] reductase / trans-2-enoyl-CoA reductase: 11422155.
Step 25: Tetradecanoyl-[acp] + Malonyl-[acyl-carrier protein] <=> 3-Oxohexadecanoyl-[acp]. Tetradecanoyl-[acp] + Malonyl-[acyl-carrier protein] <=> 3-Oxohexadecanoyl-[acp] + CO2 + Acyl-carrier protein (R04968, EC 2.3.1.179). Catalysed by 3-oxoacyl-[acyl-carrier-protein] synthase II: 11411851, 11446734, 25484188, 25485150, 25486549, 25502219.
Step 26: 3-Oxohexadecanoyl-[acp] <=> (3R)-3-Hydroxypalmitoyl-[acyl-carrier protein]. (3R)-3-Hydroxypalmitoyl-[acyl-carrier protein] + NADP+ <=> 3-Oxohexadecanoyl-[acp] + NADPH + H+ (R04543, EC 1.1.1.100). Catalysed by 3-oxoacyl-[acyl-carrier protein] reductase: 11440405, 25484124, 25499093, 25499094.
Step 27: (3R)-3-Hydroxypalmitoyl-[acyl-carrier protein] <=> trans-Hexadec-2-enoyl-[acp]. (3R)-3-Hydroxypalmitoyl-[acyl-carrier protein] <=> trans-Hexadec-2-enoyl-[acp] + H2O (R04544, EC 4.2.1.59). Catalysed by 3-hydroxyacyl-[acyl-carrier-protein] dehydratase: 11419786, 25493282.
Step 28: trans-Hexadec-2-enoyl-[acp] <=> Hexadecanoyl-[acp]. Hexadecanoyl-[acp] + NAD+ <=> trans-Hexadec-2-enoyl-[acp] + NADH + H+ (R04969, EC 1.3.1.9). Catalysed by enoyl-[acyl-carrier protein] reductase I: 11446620, 25498181. Alternatively: Hexadecanoyl-[acp] + NADP+ <=> trans-Hexadec-2-enoyl-[acp] + NADPH + H+ (R04970, EC 1.3.1.10, 1.3.1.-). Catalysed by enoyl-[acyl-carrier protein] reductase I: 11446620, 25498181; mitochondrial enoyl-[acyl-carrier protein] reductase / trans-2-enoyl-CoA reductase: 11422155.

[beta-Oxidation (module M00087, complete in this genome)]
Step 1: Palmitoyl-CoA <=> trans-Hexadec-2-enoyl-CoA. Palmitoyl-CoA + FAD <=> trans-Hexadec-2-enoyl-CoA + FADH2 (R01279, EC 1.3.3.6, 1.3.8.7). Catalysed by acyl-CoA oxidase: 11407818, 11435602, 11443699, 25498770, 25501936; acyl-CoA dehydrogenase: 25488070.
Step 2: trans-Hexadec-2-enoyl-CoA <=> (S)-3-Hydroxyhexadecanoyl-CoA. (S)-3-Hydroxyhexadecanoyl-CoA <=> trans-Hexadec-2-enoyl-CoA + H2O (R04738, EC 4.2.1.17). Catalysed by enoyl-CoA hydratase: 11418333; enoyl-CoA hydratase/3-hydroxyacyl-CoA dehydrogenase: 11419352, 11435682, 25488097.
Step 3: (S)-3-Hydroxyhexadecanoyl-CoA <=> 3-Oxopalmitoyl-CoA. (S)-3-Hydroxyhexadecanoyl-CoA + NAD+ <=> 3-Oxopalmitoyl-CoA + NADH + H+ (R04737, EC 1.1.1.211, 1.1.1.35). Catalysed by enoyl-CoA hydratase/3-hydroxyacyl-CoA dehydrogenase: 11419352, 11435682, 25488097.
Step 4: 3-Oxopalmitoyl-CoA <=> Tetradecanoyl-CoA + Acetyl-CoA. Tetradecanoyl-CoA + Acetyl-CoA <=> CoA + 3-Oxopalmitoyl-CoA (R03991, EC 2.3.1.16). Catalysed by acetyl-CoA acyltransferase 1: 11417930, 25483109.
Step 5: Tetradecanoyl-CoA <=> trans-Tetradec-2-enoyl-CoA. Tetradecanoyl-CoA + FAD <=> trans-Tetradec-2-enoyl-CoA + FADH2 (R03990, EC 1.3.3.6, 1.3.8.7). Catalysed by acyl-CoA oxidase: 11407818, 11435602, 11443699, 25498770, 25501936; acyl-CoA dehydrogenase: 25488070.
Step 6: trans-Tetradec-2-enoyl-CoA <=> (S)-3-Hydroxytetradecanoyl-CoA. (S)-3-Hydroxytetradecanoyl-CoA <=> trans-Tetradec-2-enoyl-CoA + H2O (R04740, EC 4.2.1.17). Catalysed by enoyl-CoA hydratase: 11418333; enoyl-CoA hydratase/3-hydroxyacyl-CoA dehydrogenase: 11419352, 11435682, 25488097.
Step 7: (S)-3-Hydroxytetradecanoyl-CoA <=> 3-Oxotetradecanoyl-CoA. (S)-3-Hydroxytetradecanoyl-CoA + NAD+ <=> 3-Oxotetradecanoyl-CoA + NADH (R04739, EC 1.1.1.211, 1.1.1.35). Catalysed by enoyl-CoA hydratase/3-hydroxyacyl-CoA dehydrogenase: 11419352, 11435682, 25488097.
Step 8: 3-Oxotetradecanoyl-CoA <=> Lauroyl-CoA + Acetyl-CoA. Lauroyl-CoA + Acetyl-CoA <=> CoA + 3-Oxotetradecanoyl-CoA (R03858, EC 2.3.1.16). Catalysed by acetyl-CoA acyltransferase 1: 11417930, 25483109.
Step 9: Lauroyl-CoA <=> 2-trans-Dodecenoyl-CoA. Lauroyl-CoA + FAD <=> 2-trans-Dodecenoyl-CoA + FADH2 (R03857, EC 1.3.3.6, 1.3.8.7). Catalysed by acyl-CoA oxidase: 11407818, 11435602, 11443699, 25498770, 25501936; acyl-CoA dehydrogenase: 25488070.
Step 10: 2-trans-Dodecenoyl-CoA <=> (S)-3-Hydroxydodecanoyl-CoA. (S)-3-Hydroxydodecanoyl-CoA <=> 2-trans-Dodecenoyl-CoA + H2O (R04170, EC 4.2.1.17). Catalysed by enoyl-CoA hydratase: 11418333; enoyl-CoA hydratase/3-hydroxyacyl-CoA dehydrogenase: 11419352, 11435682, 25488097.
Step 11: (S)-3-Hydroxydodecanoyl-CoA <=> 3-Oxododecanoyl-CoA. (S)-3-Hydroxydodecanoyl-CoA + NAD+ <=> 3-Oxododecanoyl-CoA + NADH + H+ (R04741, EC 1.1.1.211, 1.1.1.35). Catalysed by enoyl-CoA hydratase/3-hydroxyacyl-CoA dehydrogenase: 11419352, 11435682, 25488097.
Step 12: 3-Oxododecanoyl-CoA <=> Decanoyl-CoA + Acetyl-CoA. Decanoyl-CoA + Acetyl-CoA <=> CoA + 3-Oxododecanoyl-CoA (R04742, EC 2.3.1.16). Catalysed by acetyl-CoA acyltransferase 1: 11417930, 25483109.
Step 13: Decanoyl-CoA <=> trans-Dec-2-enoyl-CoA. Decanoyl-CoA + FAD <=> trans-Dec-2-enoyl-CoA + FADH2 (R04754, EC 1.3.3.6, 1.3.8.7). Catalysed by acyl-CoA oxidase: 11407818, 11435602, 11443699, 25498770, 25501936; acyl-CoA dehydrogenase: 25488070.
Step 14: trans-Dec-2-enoyl-CoA <=> (S)-Hydroxydecanoyl-CoA. (S)-Hydroxydecanoyl-CoA <=> trans-Dec-2-enoyl-CoA + H2O (R04744, EC 4.2.1.17). Catalysed by enoyl-CoA hydratase: 11418333; enoyl-CoA hydratase/3-hydroxyacyl-CoA dehydrogenase: 11419352, 11435682, 25488097.
Step 15: (S)-Hydroxydecanoyl-CoA <=> 3-Oxodecanoyl-CoA. (S)-Hydroxydecanoyl-CoA + NAD+ <=> 3-Oxodecanoyl-CoA + NADH + H+ (R04743, EC 1.1.1.211, 1.1.1.35). Catalysed by enoyl-CoA hydratase/3-hydroxyacyl-CoA dehydrogenase: 11419352, 11435682, 25488097.
Step 16: 3-Oxodecanoyl-CoA <=> Octanoyl-CoA + Acetyl-CoA. Octanoyl-CoA + Acetyl-CoA <=> CoA + 3-Oxodecanoyl-CoA (R03778, EC 2.3.1.16). Catalysed by acetyl-CoA acyltransferase 1: 11417930, 25483109.
Step 17: Octanoyl-CoA <=> trans-Oct-2-enoyl-CoA. Octanoyl-CoA + FAD <=> trans-Oct-2-enoyl-CoA + FADH2 (R03777, EC 1.3.3.6, 1.3.8.7). Catalysed by acyl-CoA oxidase: 11407818, 11435602, 11443699, 25498770, 25501936; acyl-CoA dehydrogenase: 25488070.
Step 18: trans-Oct-2-enoyl-CoA <=> (S)-3-Hydroxyoctanoyl-CoA. (S)-3-Hydroxyoctanoyl-CoA <=> trans-Oct-2-enoyl-CoA + H2O (R04746, EC 4.2.1.17). Catalysed by enoyl-CoA hydratase: 11418333; enoyl-CoA hydratase/3-hydroxyacyl-CoA dehydrogenase: 11419352, 11435682, 25488097.
Step 19: (S)-3-Hydroxyoctanoyl-CoA <=> 3-Oxooctanoyl-CoA. (S)-3-Hydroxyoctanoyl-CoA + NAD+ <=> 3-Oxooctanoyl-CoA + NADH + H+ (R04745, EC 1.1.1.211, 1.1.1.35). Catalysed by enoyl-CoA hydratase/3-hydroxyacyl-CoA dehydrogenase: 11419352, 11435682, 25488097.
Step 20: 3-Oxooctanoyl-CoA <=> Hexanoyl-CoA + Acetyl-CoA. Hexanoyl-CoA + Acetyl-CoA <=> CoA + 3-Oxooctanoyl-CoA (R04747, EC 2.3.1.16). Catalysed by acetyl-CoA acyltransferase 1: 11417930, 25483109.
Step 21: Hexanoyl-CoA <=> trans-Hex-2-enoyl-CoA. Hexanoyl-CoA + FAD <=> trans-Hex-2-enoyl-CoA + FADH2 (R04751, EC 1.3.3.6, 1.3.8.7). Catalysed by acyl-CoA oxidase: 11407818, 11435602, 11443699, 25498770, 25501936; acyl-CoA dehydrogenase: 25488070.
Step 22: trans-Hex-2-enoyl-CoA <=> (S)-Hydroxyhexanoyl-CoA. (S)-Hydroxyhexanoyl-CoA <=> trans-Hex-2-enoyl-CoA + H2O (R04749, EC 4.2.1.17). Catalysed by enoyl-CoA hydratase: 11418333; enoyl-CoA hydratase/3-hydroxyacyl-CoA dehydrogenase: 11419352, 11435682, 25488097.
Step 23: (S)-Hydroxyhexanoyl-CoA <=> 3-Oxohexanoyl-CoA. (S)-Hydroxyhexanoyl-CoA + NAD+ <=> 3-Oxohexanoyl-CoA + NADH + H+ (R04748, EC 1.1.1.211, 1.1.1.35). Catalysed by enoyl-CoA hydratase/3-hydroxyacyl-CoA dehydrogenase: 11419352, 11435682, 25488097.
Step 24: 3-Oxohexanoyl-CoA <=> Butanoyl-CoA + Acetyl-CoA. Acetyl-CoA + Butanoyl-CoA <=> CoA + 3-Oxohexanoyl-CoA (R01177, EC 2.3.1.16, 2.3.1.9). Catalysed by acetyl-CoA C-acetyltransferase: 11424070, 25481093, 25494326; acetyl-CoA acyltransferase 1: 11417930, 25483109.
Step 25: Butanoyl-CoA <=> Crotonoyl-CoA. Butanoyl-CoA + FAD <=> FADH2 + Crotonoyl-CoA (R01175, EC 1.3.3.6, 1.3.8.7). Catalysed by acyl-CoA oxidase: 11407818, 11435602, 11443699, 25498770, 25501936; acyl-CoA dehydrogenase: 25488070.
Step 26: Crotonoyl-CoA <=> (S)-3-Hydroxybutanoyl-CoA. (S)-3-Hydroxybutanoyl-CoA <=> Crotonoyl-CoA + H2O (R03026, EC 4.2.1.17). Catalysed by enoyl-CoA hydratase: 11418333; enoyl-CoA hydratase/3-hydroxyacyl-CoA dehydrogenase: 11419352, 11435682, 25488097.
Step 27: (S)-3-Hydroxybutanoyl-CoA <=> Acetoacetyl-CoA. (S)-3-Hydroxybutanoyl-CoA + NAD+ <=> Acetoacetyl-CoA + NADH + H+ (R01975, EC 1.1.1.35). Catalysed by enoyl-CoA hydratase/3-hydroxyacyl-CoA dehydrogenase: 11419352, 11435682, 25488097.
Step 28: Acetoacetyl-CoA <=> Acetyl-CoA. 2 Acetyl-CoA <=> CoA + Acetoacetyl-CoA (R00238, EC 2.3.1.16, 2.3.1.9). Catalysed by acetyl-CoA C-acetyltransferase: 11424070, 25481093, 25494326; acetyl-CoA acyltransferase 1: 11417930, 25483109.

[Phytosterol biosynthesis, squalene 2,3-epoxide => campesterol/sitosterol (module M00917, complete in this genome)]
Step 1: (S)-2,3-Epoxysqualene <=> Cycloartenol (R03200, EC 5.4.99.8). Catalysed by cycloartenol synthase: 11427580, 11428926, 25497029, 25498491.
Step 2: Cycloartenol <=> 24-Methylidenecycloartanol. Cycloartenol + S-Adenosyl-L-methionine <=> 24-Methylidenecycloartanol + S-Adenosyl-L-homocysteine (R07481, EC 2.1.1.41). Catalysed by sterol 24-C-methyltransferase: 11415411.
Step 3: 24-Methylidenecycloartanol <=> 3beta-Hydroxy-4beta,14alpha-dimethyl-9beta,19-cyclo-5alpha-ergost-24(24(1))-en-4alpha-carboxylate. 24-Methylidenecycloartanol + 6 Ferrocytochrome b5 + 3 Oxygen + 6 H+ <=> 3beta-Hydroxy-4beta,14alpha-dimethyl-9beta,19-cyclo-5alpha-ergost-24(24(1))-en-4alpha-carboxylate + 6 Ferricytochrome b5 + 4 H2O (R12377, EC 1.14.18.10). Catalysed by plant 4,4-dimethylsterol C-4alpha-methyl-monooxygenase: 11426366, 25498869.
Step 4: 3beta-Hydroxy-4beta,14alpha-dimethyl-9beta,19-cyclo-5alpha-ergost-24(24(1))-en-4alpha-carboxylate <=> Cycloeucalenone. 3beta-Hydroxy-4beta,14alpha-dimethyl-9beta,19-cyclo-5alpha-ergost-24(24(1))-en-4alpha-carboxylate + NAD+ <=> Cycloeucalenone + NADH + CO2 + H+ (R12371, EC 1.1.1.418). Catalysed by plant 3beta-hydroxysteroid-4alpha-carboxylate 3-dehydrogenase: 11412484, 11426731.
Step 5: Cycloeucalenone <=> Cycloeucalenol. Reaction R12399. No gene is listed for this step.
Step 6: Cycloeucalenol <=> Obtusifoliol (R03775, EC 5.5.1.9). Catalysed by cycloeucalenol cycloisomerase: 11427814.
Step 7: Obtusifoliol <=> 4alpha-Methyl-5alpha-ergosta-8,14,24(28)-trien-3beta-ol. Obtusifoliol + 3 [Reduced NADPH---hemoprotein reductase] + 3 Oxygen <=> 4alpha-Methyl-5alpha-ergosta-8,14,24(28)-trien-3beta-ol + Formate + 3 [Oxidized NADPH---hemoprotein reductase] + 4 H2O (R05731, EC 1.14.14.154). Catalysed by sterol 14alpha-demethylase: 11432420, 25500003.
Step 8: 4alpha-Methyl-5alpha-ergosta-8,14,24(28)-trien-3beta-ol <=> 4alpha-Methylfecosterol. 4alpha-Methyl-5alpha-ergosta-8,14,24(28)-trien-3beta-ol + NADPH + H+ <=> 4alpha-Methylfecosterol + NADP+ (R07483, EC 1.3.1.70). Catalysed by Delta14-sterol reductase: 25483897.
Step 9: 4alpha-Methylfecosterol <=> 24-Methylenelophenol (R07484, EC 5.3.3.5). Catalysed by cholestenol Delta-isomerase: 25496873.
Step 10: 24-Methylenelophenol <=> 24-Ethylidenelophenol. S-Adenosyl-L-methionine + 24-Methylenelophenol <=> S-Adenosyl-L-homocysteine + 24-Ethylidenelophenol (R05776, EC 2.1.1.143). Catalysed by 24-methylenesterol C-methyltransferase: 11436684.
Step 11: 24-Ethylidenelophenol <=> 4alpha-Carboxy-stigmasta-7,24(24(1))-dien-3beta-ol. 24-Ethylidenelophenol + 6 Ferrocytochrome b5 + 3 Oxygen + 6 H+ <=> 4alpha-Carboxy-stigmasta-7,24(24(1))-dien-3beta-ol + 6 Ferricytochrome b5 + 4 H2O (R12379, EC 1.14.18.11). Catalysed by plant 4alpha-monomethylsterol monooxygenase: 11407532, 11410003, 120575921, 25496266.
Step 12: 4alpha-Carboxy-stigmasta-7,24(24(1))-dien-3beta-ol <=> Avenastenone. 4alpha-Carboxy-stigmasta-7,24(24(1))-dien-3beta-ol + NAD+ <=> Avenastenone + NADH + CO2 + H+ (R12376, EC 1.1.1.418). Catalysed by plant 3beta-hydroxysteroid-4alpha-carboxylate 3-dehydrogenase: 11412484, 11426731.
Step 13: Avenastenone <=> Delta7-Avenasterol. Reaction R12401. No gene is listed for this step.
Step 14: Delta7-Avenasterol <=> 5-Dehydroavenasterol. Delta7-Avenasterol + 2 Ferrocytochrome b5 + Oxygen + 2 H+ <=> 5-Dehydroavenasterol + 2 Ferricytochrome b5 + 2 H2O (R07486, EC 1.14.19.20). Catalysed by Delta7-sterol 5-desaturase: 25495643.
Step 15: 5-Dehydroavenasterol <=> Isofucosterol (R07487, EC 1.3.1.21). Catalysed by 7-dehydrocholesterol reductase: 25491175, 25493363.
Step 16: Isofucosterol <=> beta-Sitosterol. Isofucosterol + NADPH + H+ <=> beta-Sitosterol + NADP+ (R07488, EC 1.3.1.-). Catalysed by Delta24-sterol reductase: 25492834.
Step 17: From the product of step 9: 24-Methylenelophenol <=> 3beta-Hydroxyergosta-7,24(24(1))-dien-4alpha-carboxylate. 24-Methylenelophenol + 6 Ferrocytochrome b5 + 3 Oxygen + 6 H+ <=> 3beta-Hydroxyergosta-7,24(24(1))-dien-4alpha-carboxylate + 6 Ferricytochrome b5 + 4 H2O (R12378, EC 1.14.18.11). Catalysed by plant 4alpha-monomethylsterol monooxygenase: 11407532, 11410003, 120575921, 25496266.
Step 18: 3beta-Hydroxyergosta-7,24(24(1))-dien-4alpha-carboxylate <=> Episterone. 3beta-Hydroxyergosta-7,24(24(1))-dien-4alpha-carboxylate + NAD+ <=> Episterone + NADH + CO2 + H+ (R12375, EC 1.1.1.418). Catalysed by plant 3beta-hydroxysteroid-4alpha-carboxylate 3-dehydrogenase: 11412484, 11426731.
Step 19: Episterone <=> Episterol. Reaction R12400. No gene is listed for this step.
Step 20: Episterol <=> 5-Dehydroepisterol. Episterol + 2 Ferrocytochrome b5 + Oxygen + 2 H+ <=> 5-Dehydroepisterol + 2 Ferricytochrome b5 + 2 H2O (R07491, EC 1.14.19.20). Catalysed by Delta7-sterol 5-desaturase: 25495643.
Step 21: 5-Dehydroepisterol <=> 24-Methylenecholesterol (R07492, EC 1.3.1.21). Catalysed by 7-dehydrocholesterol reductase: 25491175, 25493363.
Step 22: 24-Methylenecholesterol <=> Campesterol. 24-Methylenecholesterol + NADPH + H+ <=> Campesterol + NADP+ (R07493, EC 1.3.1.-). Catalysed by Delta24-sterol reductase: 25492834.

[Jasmonic acid biosynthesis (module M00113, complete in this genome)]
Step 1: (9Z,12Z,15Z)-Octadecatrienoic acid <=> 13(S)-HPOT. (9Z,12Z,15Z)-Octadecatrienoic acid + Oxygen <=> 13(S)-HPOT (R07869, EC 1.13.11.12). Catalysed by lipoxygenase: 11424953, 11430427, 11442192, 11443018, 25491116, 25492621, 25493161, 25501722.
Step 2: 13(S)-HPOT <=> (9Z,15Z)-(13S)-12,13-Epoxyoctadeca-9,11,15-trienoic acid. 13(S)-HPOT <=> (9Z,15Z)-(13S)-12,13-Epoxyoctadeca-9,11,15-trienoic acid + H2O (R07863, EC 4.2.1.92). Catalysed by hydroperoxide dehydratase: 11407666, 25482089, 25482679, 25482680, 25490164.
Step 3: (9Z,15Z)-(13S)-12,13-Epoxyoctadeca-9,11,15-trienoic acid <=> (9S,13S,15Z)-12-Oxophyto-10,15-dienoate (R03402, EC 5.3.99.6). Catalysed by allene oxide cyclase: 11433162, 25492710, 25495597, 25495598, 25499834.
Step 4: (9S,13S,15Z)-12-Oxophyto-10,15-dienoate <=> (9S,13S,15Z)-12-Oxo-10,11-dihydrophyto-15-enoate. (9S,13S,15Z)-12-Oxo-10,11-dihydrophyto-15-enoate + NADP+ <=> (9S,13S,15Z)-12-Oxophyto-10,15-dienoate + NADPH + H+ (R03401, EC 1.3.1.42). Catalysed by 12-oxophytodienoic acid reductase: 11428923, 11441096, 11441455, 11441456, 11443465, 11444738, 25490321, 25494180.
Step 5: (9S,13S,15Z)-12-Oxo-10,11-dihydrophyto-15-enoate <=> OPC8-CoA. ATP + (9S,13S,15Z)-12-Oxo-10,11-dihydrophyto-15-enoate + CoA <=> AMP + Diphosphate + OPC8-CoA (R07887, EC 6.2.1.-). Catalysed by OPC-8:0 CoA ligase 1: 11445262, 25482216, 25484829.
Step 6: OPC8-CoA <=> trans-2-Enoyl-OPC8-CoA. OPC8-CoA + FAD <=> trans-2-Enoyl-OPC8-CoA + FADH2 (R07888, EC 1.3.3.6). Catalysed by acyl-CoA oxidase: 11407818, 11435602, 11443699, 25498770, 25501936.
Step 7: trans-2-Enoyl-OPC8-CoA => 3-Oxo-OPC8-CoA. 3-Hydroxy-OPC8-CoA <=> trans-2-Enoyl-OPC8-CoA + H2O (R07889, EC 4.2.1.17). Catalysed by enoyl-CoA hydratase/3-hydroxyacyl-CoA dehydrogenase: 11419352, 11435682, 25488097. Alternatively: 3-Hydroxy-OPC8-CoA + NAD+ <=> 3-Oxo-OPC8-CoA + NADH + H+ (R07890, EC 1.1.1.211, 1.1.1.35). Catalysed by enoyl-CoA hydratase/3-hydroxyacyl-CoA dehydrogenase: 11419352, 11435682, 25488097.
Step 8: 3-Oxo-OPC8-CoA <=> OPC6-CoA. OPC6-CoA + Acetyl-CoA <=> CoA + 3-Oxo-OPC8-CoA (R07891, EC 2.3.1.16). Catalysed by acetyl-CoA acyltransferase 1: 11417930, 25483109.
Step 9: OPC6-CoA <=> trans-2-Enoyl-OPC6-CoA. OPC6-CoA + FAD <=> trans-2-Enoyl-OPC6-CoA + FADH2 (R07892, EC 1.3.3.6). Catalysed by acyl-CoA oxidase: 11407818, 11435602, 11443699, 25498770, 25501936.
Step 10: trans-2-Enoyl-OPC6-CoA => 3-Oxo-OPC6-CoA. 3-Hydroxy-OPC6-CoA <=> trans-2-Enoyl-OPC6-CoA + H2O (R07893, EC 4.2.1.17). Catalysed by enoyl-CoA hydratase/3-hydroxyacyl-CoA dehydrogenase: 11419352, 11435682, 25488097. Alternatively: 3-Hydroxy-OPC6-CoA + NAD+ <=> 3-Oxo-OPC6-CoA + NADH + H+ (R07894, EC 1.1.1.211, 1.1.1.35). Catalysed by enoyl-CoA hydratase/3-hydroxyacyl-CoA dehydrogenase: 11419352, 11435682, 25488097.
Step 11: 3-Oxo-OPC6-CoA <=> OPC4-CoA. OPC4-CoA + Acetyl-CoA <=> CoA + 3-Oxo-OPC6-CoA (R07895, EC 2.3.1.16). Catalysed by acetyl-CoA acyltransferase 1: 11417930, 25483109.
Step 12: OPC4-CoA <=> trans-2-Enoyl-OPC4-CoA. OPC4-CoA + FAD <=> trans-2-Enoyl-OPC4-CoA + FADH2 (R07896, EC 1.3.3.6). Catalysed by acyl-CoA oxidase: 11407818, 11435602, 11443699, 25498770, 25501936.
Step 13: trans-2-Enoyl-OPC4-CoA => 3-Oxo-OPC4-CoA. 3-Hydroxy-OPC4-CoA <=> trans-2-Enoyl-OPC4-CoA + H2O (R07897, EC 4.2.1.17). Catalysed by enoyl-CoA hydratase/3-hydroxyacyl-CoA dehydrogenase: 11419352, 11435682, 25488097. Alternatively: 3-Hydroxy-OPC4-CoA + NAD+ <=> 3-Oxo-OPC4-CoA + NADH + H+ (R07898, EC 1.1.1.211, 1.1.1.35). Catalysed by enoyl-CoA hydratase/3-hydroxyacyl-CoA dehydrogenase: 11419352, 11435682, 25488097.
Step 14: 3-Oxo-OPC4-CoA <=> (+)-7-Isojasmonic acid CoA. (+)-7-Isojasmonic acid CoA + Acetyl-CoA <=> CoA + 3-Oxo-OPC4-CoA (R07899, EC 2.3.1.16). Catalysed by acetyl-CoA acyltransferase 1: 11417930, 25483109.
Step 15: (+)-7-Isojasmonic acid CoA <=> (+)-7-Isojasmonic acid. Reaction R07902. No gene is listed for this step.

[N-glycan precursor biosynthesis (module M00055, complete in this genome)]
Step 1: Dolichyl phosphate <=> N-Acetyl-D-glucosaminyldiphosphodolichol. UDP-N-acetyl-alpha-D-glucosamine + Dolichyl phosphate <=> UMP + N-Acetyl-D-glucosaminyldiphosphodolichol (R05969, EC 2.7.8.15). Catalysed by UDP-N-acetylglucosamine--dolichyl-phosphate N-acetylglucosaminephosphotransferase: 25479576, 25488882, 25502427.
Step 2: N-Acetyl-D-glucosaminyldiphosphodolichol <=> N,N'-Chitobiosyldiphosphodolichol. UDP-N-acetyl-D-glucosamine + N-Acetyl-D-glucosaminyldiphosphodolichol <=> UDP + N,N'-Chitobiosyldiphosphodolichol (R05970, EC 2.4.1.141). Catalysed by beta-1,4-N-acetylglucosaminyltransferase: 11429491, 25490289; beta-1,4-N-acetylglucosaminyltransferase: 11432518.
Step 3: N,N'-Chitobiosyldiphosphodolichol <=> (GlcNAc)2 (Man)1 (PP-Dol)1. GDP-D-mannose + N,N'-Chitobiosyldiphosphodolichol <=> GDP + G00003 (R05972, EC 2.4.1.142). Catalysed by beta-1,4-mannosyltransferase: 11416406.
Step 4: (GlcNAc)2 (Man)1 (PP-Dol)1 <=> (GlcNAc)2 (Man)2 (PP-Dol)1. GDP-D-mannose + G00003 <=> GDP + G00004 (R05973, EC 2.4.1.132). Catalysed by alpha-1,3/alpha-1,6-mannosyltransferase: 11420245.
Step 5: (GlcNAc)2 (Man)2 (PP-Dol)1 <=> (GlcNAc)2 (Man)3 (PP-Dol)1. GDP-D-mannose + G00004 <=> GDP + G00005 (R06238, EC 2.4.1.257). Catalysed by alpha-1,3/alpha-1,6-mannosyltransferase: 11420245.
